Energy Production and Conversion in an organism or community that the file does not name
Subsystem of SRR9222002.asm1 (Gibbons-Lab/2021_microbiome_course_data), a genome-scale metabolic model of an organism or community that the file does not name. It holds 6 reactions and 5 genes.
The model file names no subsystems; reactions are grouped by the subsystem or pathway that their identifiers have in BiGG, VMH, KEGG or MetaCyc, so a group may be only a fragment of its pathway.

1. Acetolactate synthase (ACLS_a), EC 2.2.1.6
   H+ + Pyruvate + Thiamine diphosphate → CO2 + Hydroxy ethyl Thiamin diphosphate  (cytosol)
   Genes: k141_24_3

2. Isocitrate:NADP+ oxidoreductase (decarboxylating) (ICITRED)
   Isocitrate + NADP+ ⇌ H+ + NADPH + Oxalosuccinate  (cytosol)
   Genes: k141_69_78

3. Oxalosuccinate carboxy-lyase (2-oxoglutarate-forming) (OSUCCL)
   H+ + Oxalosuccinate → 2-Oxoglutarate + CO2  (cytosol)
   Genes: k141_69_78

4. Phosphofructokinase (s7p) (PFK_4)
   ATP + Sedoheptulose 7-phosphate → ADP + Sedoheptulose 1,7-bisphosphate + H+  (cytosol)
   Genes: k141_23_62

5. Pyruvate:menaquinone oxidoreductase (POX3)
   H2O + Menaquinone 7 + Pyruvate → Acetate + CO2 + Menaquinol 7  (cytosol)
   Genes: k141_20_224

6. Succinate dehydrogenase dehydrogenase (menaquinone 8 as acceptor) (SUCD2)
   FAD + 2 H+ + Menaquinone 7 + Succinate → FADH2 + Fumarate + Menaquinol 7  (cytosol)
   Genes: k141_68_42

Genes: k141_24_3, k141_69_78, k141_23_62, k141_20_224, k141_68_42